One subsystem of EMBL GEMs Alistipes indistinctus YIT 12060, a genome-scale metabolic model of Alistipes indistinctus YIT 12060: 3 reactions and 2 genes.
The model file names no subsystems; reactions are grouped by the subsystem or pathway that their identifiers have in BiGG, VMH, KEGG or MetaCyc, so a group may be only a fragment of its pathway.

1. FMN reductase  NADPH dependent
   FMN + H+ + NADPH -> NADP+ + Flavin mononucleotide reduced  (cytosol)
   Genes: NQ495_RS06555

2. Menauinol oxidase  72 protons
   4 H+ [cytosol] + 0.5 O2 [cytosol] + Menaquinol 7 [cytosol] -> H2O [cytosol] + 4 H+ [extracellular space] + Menaquinone 7 [cytosol]

3. NADH dehydrogenase  Menaquinone 7  no proton
   H+ + NADH + Menaquinone 7 -> NAD+ + Menaquinol 7  (cytosol)
   Genes: NQ495_RS01755

Subsystem: Membrane bioenergetics